One subsystem of 1496.3130.PATRIC.KEGGprot.bhi (csbl/cdifficile_diet_interactions), a genome-scale metabolic model of an organism or community that the file does not name: 6 reactions and 1 gene.
The model file names no subsystems; reactions are grouped by the subsystem or pathway that their identifiers have in BiGG, VMH, KEGG or MetaCyc, so a group may be only a fragment of its pathway.
Gene identifiers with a prefix, such as cdf:CD630_09900, appear to be sequence matches in KEGG and can belong to other species.

- 2-(2'-Methylthio)ethylmalate <=> 3-(2'-Methylthio)ethylmalate in the cytosol. 2-(2'-methylthio)ethylmalate hydroxymutase (EC 5.4.4.-), encoded by cdf:CD630_09900.
- 2-(7'-Methylthio)heptylmalate <=> 3-(7'-Methylthio)heptylmalate in the cytosol. 2-(3'-methylthio)heptylmalate hydroxymutase (EC 5.4.4.-), encoded by cdf:CD630_09900.
- 2-(4'-Methylthio)butylmalate <=> 3-(4'-Methylthio)butylmalate in the cytosol. 2-(3'-methylthio)butylmalate hydroxymutase (EC 5.4.4.-), encoded by cdf:CD630_09900.
- 2-(5'-Methylthio)pentylmalate <=> 3-(5'-Methylthio)pentylmalate in the cytosol. 2-(3'-methylthio)pentylmalate hydroxymutase (EC 5.4.4.-), encoded by cdf:CD630_09900.
- 2-(6'-Methylthio)hexylmalate <=> 3-(6'-Methylthio)hexylmalate in the cytosol. 2-(3'-methylthio)hexylmalate hydroxymutase (EC 5.4.4.-), encoded by cdf:CD630_09900.
- 2-(3'-Methylthio)propylmalate <=> 3-(3'-Methylthio)propylmalate in the cytosol. 2-(3'-methylthio)propylmalate hydroxymutase (EC 5.4.4.-), encoded by cdf:CD630_09900.

Subsystem: Glucosinolate biosynthesis